SRR9275541.asm1 (Gibbons-Lab/2021_microbiome_course_data), a genome-scale metabolic model of an organism or community that the file does not name: subsystems with one or two reactions
The model file names no subsystems; reactions are grouped by the subsystem or pathway that their identifiers have in BiGG, VMH, KEGG or MetaCyc, so a group may be only a fragment of its pathway.

Alternate Carbon
1. 1,3-propanediol dehydrogenase (13PPDH2_1)
   H+ + L-Lactaldehyde + NADPH <=> 1,3-Propanediol + NADP+  (cytosol)
   Genes: k141_151_29

Pantothenate and CoA biosynthesis
1. 2-dehydropantoate formaldehyde-lyase (3-methyl-2-oxobutanoate-forming) (2DHPFALDL), EC 2.1.2.11, 4.1.2.12
   2-Dehydropantoate <=> 3-Methyl-2-oxobutanoate + Formaldehyde  (cytosol)
   Genes: k141_201_65
2. Pantoate---beta-alanine ligase (PBAL), EC 6.3.2.1
   Beta-Alanine + ATP + (R)-Pantoate => AMP + H+ + (R)-Pantothenate + Diphosphate  (cytosol)
   Genes: k141_105_58

Ubiquinone and other terpenoid-quinone biosynthesis
1. 2 succinyl 6 hydroxy 2 4 cyclohexadiene 1 carboxylate synthase (2S6HCCi), EC 2.2.1.9, 2.5.1.64, 4.1.1.71, 4.1.3.-, 4.2.99.20
   2-Oxoglutarate + H+ + Isochorismate <=> 2-Succinyl-6-hydroxy-2,4-cyclohexadiene-1-carboxylate + CO2 + Pyruvate  (cytosol)
   Genes: k141_67_129
2. R05611 (OPP)
   All-trans-Heptaprenyl diphosphate + Isopentenyl diphosphate => All-trans-Octaprenyl diphosphate + Diphosphate  (cytosol)

Benzoate degradation
1. 3-oxoadipyl-CoA thiolase (3OXCOAT), EC 2.3.1.16, 2.3.1.174
   CoA + 3-Oxoadipyl-CoA => Acetyl-CoA + Succinyl-CoA  (cytosol)
2. 4 carboxymuconolactone decarboxylase (CMLDC), EC 4.1.1.44
   4-Carboxymuconolactone + H+ => 5-Oxo-4,5-dihydrofuran-2-acetate + CO2  (cytosol)
   Genes: k141_2_10

Urea cycle and metabolism of amino groups
1. 4-Aminobutyraldehyde:NAD+ oxidoreductase (4ABUTD), EC 1.2.1.3
   4-Aminobutanal + H2O + NADP+ <=> 4-Aminobutanoate + 2 H+ + NADPH  (cytosol)
   Genes: k141_79_117

Aromatic Acid Breakdown
1. Aldehyde dehydrogenase  4 hydroxyphenylacetaldehyde  NAD (4HALDD), EC 1.2.1.53
   4-Hydroxyphenylacetaldehyde + H2O + NAD+ <=> 4-Hydroxyphenylacetate + 2 H+ + NADH  (cytosol)
   Genes: k141_164_31
2. OPET decarboxylase (OPETDC)
   5-Carboxy-2-oxohept-3-enedioate + H+ => 2-Hydroxyhepta-2-4-dienedioate + CO2  (cytosol)
   Genes: k141_58_21

Cofactor and Prosthetic Group Biosynthesis, Thiamine Metabolism
1. 4 hydroxy benzyl alcohol dehydrogenase (4HBADH)
   4-Hydroxy-benzyl alcohol + NAD+ <=> 4-Hydroxybenzaldehyde + H+ + NADH  (cytosol)

PHB byosynthesis
1. Acetoacetyl CoA reductase (AACOAR_syn), EC 1.1.1.36
   Acetoacetyl-CoA + H+ + NADPH <=> (R)-3-Hydroxybutyryl-CoA + NADP+  (cytosol)
   Genes: k141_29_57

Pentose and glucuronate interconversions
1. Alpha-N-arabinofuranosidase (ABFA)
   Alpha-L-Arabinan (3 subunits) + 2 H2O => 3 L-Arabinose  (extracellular space)
   Genes: k141_9_66

Alternate Carbon, Butanediol Metabolism
1. Acetoin dehydrogenase (ACTD2)
   R Acetoin + CoA + NAD+ => Acetaldehyde + Acetyl-CoA + H+ + NADH  (cytosol)
   Genes: k141_159_65

Vitamins & Cofactor Biosynthesis
1. MNXR85327 (ADOCBIAH), EC 3.5.1.90
   Adenosyl cobinamide + H2O <=> Adenosyl-cobyric acid + 1-Aminopropan-2-ol  (cytosol)

aminophosphonate metabolism
1. 2 aminoethylphosphonate pyruvate transaminase (AEPPYRTA), EC 2.6.1.37
   2-Aminoethylphosphonate + Pyruvate => Phosphonoacetaldehyde + L-Alanine + H+  (cytosol)
   Genes: k141_52_53
2. Phosphonoacetaldehyde hydrolase (PALDH), EC 3.11.1.1
   Phosphonoacetaldehyde + H2O => Acetaldehyde + Phosphate  (cytosol)
   Genes: k141_52_53 or k141_52_54

Phosphonate and phosphinate metabolism
1. 2 aminoethylphosphonate pyruvate transaminase (AEPTA)
   2-Aminoethylphosphonate + Pyruvate <=> L-Alanine + Phosphonoacetaldehyde + H+  (cytosol)
   Genes: k141_52_53
2. Phosphonoacetaldehyde hydrolase (PALDP)
   H2O + Phosphonoacetaldehyde => Acetaldehyde + Phosphate  (cytosol)
   Genes: k141_52_54

Coenzymes and prosthetic groups
1. 4 amino 5 hydroxymethyl 2 methylpyrimidine synthetase (AHMMPS_1)
   5-amino-1-(5-phospho-D-ribosyl)imidazole + H2O => 4-Amino-5-hydroxymethyl-2-methylpyrimidine + Glycolaldehyde + 0.5 O2 + Phosphate  (cytosol)
   Genes: k141_16_25
2. Biotin synthase (BTS_1), EC 2.8.1.6
   Dethiobiotin + 2 Sulfur => Biotin + Hydrogen sulfide  (cytosol)
   Genes: k141_201_36

Amino acid metabolism: Cysteine and Methionine metabolism
1. O-aceytlhomoserine thiol lyase (AHSERL2_1)
   O Acetyl L homoserine + Hydrogen sulfide => Acetate + L-Homocysteine + H+  (cytosol)
   Genes: k141_201_100

Purine metabolism (De novo)
1. Phosphoribosylaminoimidazole carboxylase  ATP dependent (AIRC1)
   5-amino-1-(5-phospho-D-ribosyl)imidazole + ATP + CO2 + H2O => 5-amino-1-(5-phospho-D-ribosyl)imidazole-4-carboxylate + ADP + 2 H+ + Phosphate  (cytosol)
   Genes: k141_74_15
2. Phosphoribosylamine---glycine ligase (PPRGL), EC 6.3.4.13
   ATP + Glycine + 5-Phospho-beta-D-ribosylamine <=> ADP + N1-(5-Phospho-D-ribosyl)glycinamide + H+ + Phosphate  (cytosol)
   Genes: k141_159_80

IMP Biosynthesis
1. Phosphoribosylaminoimidazole carboxylase (AIRCr), EC 4.1.1.21
   5-amino-1-(5-phospho-D-ribosyl)imidazole + CO2 <=> 5-amino-1-(5-phospho-D-ribosyl)imidazole-4-carboxylate + H+  (cytosol)
   Genes: k141_74_15 or (k141_201_42 and k141_74_15)

Glycerolipid metabolism
1. Alcohol dehydrogenase  glycerol  NADP (ALCD19y), EC 1.1.1.2, 1.1.1.21, 1.1.1.372, 1.1.1.72
   D-Glyceraldehyde + H+ + NADPH <=> Glycerol + NADP+  (cytosol)
   Genes: k141_159_287 or k141_50_69
2. D-Glyceraldehyde dehydrogenase (GLYALDDr), EC 1.2.1.3
   D-Glyceraldehyde + H2O + NAD+ => (R)-Glycerate + 2 H+ + NADH  (cytosol)
   Genes: k141_79_117

1 2 Propanediol Catabolism
1. Alcohol dehydrogenase Propanal (ALCD3ir), EC 1.1.1.1, 1.1.1.2, 1.1.1.202, 1.1.1.21, 1.1.1.51
   H+ + NADH + Propanal <=> NAD+ + 1-Propanol  (cytosol)
   Genes: k141_117_19 or k141_50_69

Tryptophan metabolism
1. Aldehyde dehydrogenase (indole-3-acetaldehyde, NAD) (ALDD20x), EC 1.2.1.3
   H2O + Indole 3 acetaldehyde + NAD+ => 2 H+ + Indole 3 acetate + NADH  (cytosol)
   Genes: k141_164_31 or k141_79_117
2. Tryptophan transaminase (TRPTA), EC 2.6.1.27
   2-Oxoglutarate + L-Tryptophan <=> L-Glutamate + Indolepyruvate  (cytosol)
   Genes: k141_158_21 or k141_181_21

Lysine degradation
1. ALDH_1
   H2O + (S)-Methylmalonate semialdehyde + NAD+ <=> 2 H+ + Methylmalonate + NADH  (cytosol)

Phenylalanine, tyrosine and tryptophan biosynthesis
1. Anthranilate synthase 2 (ANS2), EC 4.1.3.27
   Chorismate + Ammonium => Anthranilate + H2O + H+ + Pyruvate  (cytosol)
   Genes: k141_9_32 or k141_9_33 or (k141_9_32 and k141_9_33)
2. L-Arogenate hydro-lyase (AROH), EC 4.2.1.51, 4.2.1.91
   L-Arogenate => CO2 + H2O + L-Phenylalanine  (cytosol)
   Genes: k141_163_50

beta-Alanine metabolism
1. Nalpha-(beta-alanyl)-L-histidine hydrolase IR (NBAHH_ir)
   L-Carnosine + H2O => Beta-Alanine + L-Histidine  (cytosol)
   Genes: k141_67_33
2. B alanine pyruvate aminotransferase (APATr), EC 2.6.1.18
   Beta-Alanine + Pyruvate <=> L-Alanine + Malonate semialdehyde  (cytosol)
   Genes: k141_201_35

Alanine, aspartate and glutamate metabolism
1. Aspartate 4-decarboxylase (ASP4DC), EC 4.1.1.12
   L-Aspartate + H+ => L-Alanine + CO2  (cytosol)
   Genes: k141_101_106

Cell Envelope Biosynthesis, Cellulose Metabolism
1. Beta glucosidase  periplasmic (BGLApp)
   Cellobiose + H2O => 2 D-Glucose  (periplasm)
   Genes: k141_181_17

Other function
1. Choline dehydrogenase  FAD dependent (CHOLD2), EC 1.1.99.1
   Choline + FAD => Betaine aldehyde + FADH2  (cytosol)
   Genes: k141_50_69

Aromatic Compounds Degradation, Phenylacetyl CoA Catabolom
1. Cytochrome c reductase  pqq dependent (CYO4pp)
   2 Ferricytochrome c C42H52FeN8O6S2 [cytosol] + Reduced pyrroloquinoline-quinone [periplasm] => 2 Ferrocytochrome c C42H53FeN8O6S2 [cytosol] + Pyrroloquinoline-quinone [periplasm]
2. PhenylethylalcoholPQQ oxidoreductase (PEAOpp)
   Phenylethyl alcohol + Pyrroloquinoline-quinone + H+ => Phenylacetaldehyde + Reduced pyrroloquinoline-quinone  (periplasm)
   Genes: k141_29_43

Alternate Carbon and Nitrogen source, D Amino acids Metabolism
1. D Amino acid dehydrogenase  D met (DAAD4)
   FAD + H2O + D-Methionine => 2-keto-4-methylthiobutyrate + FADH2 + Ammonium  (cytosol)

Alternate Carbon and Nitrogen source, Ectoine Metabolism
1. DABA aminotransferase (DABAAT2)
   L-2,4-Diaminobutanoate + 2-Oxoglutarate + H+ <=> L-Aspartate 4-semialdehyde + L-Glutamate  (cytosol)

Pyrimidine Biosynthesis
1. Dihydoorotic acid dehydrogenase (DHORD_NAD), EC 1.3.1.14
   NADH + Orotate + H+ => (S)-Dihydroorotate + NAD+  (cytosol)
   Genes: k141_41_78

Methionine Salvage
1. Enolase-phosphatase E1 (ENOPH), EC 3.1.3.77
   2,3-diketo-5-methylthio-1-phosphopentane + H2O => 1,2-Dihydroxy-5-(methylthio)pent-1-en-3-one + Phosphate  (cytosol)

Energy Metabolism
1. Menaquinone:FAD oxidoreductase (FADMQOR)
   FADH2 + Menaquinone 8 => FAD + Menaquinol 8  (cytosol)
   Genes: k141_169_60 or (k141_169_59 and k141_169_60)

Methane metabolism
1. Formate dehydrogenase (FDH), EC 1.2.1.2
   Formate + NAD+ => CO2 + NADH  (cytosol)
   Genes: k141_41_14 or k141_79_117

Phosphate and sulfur
1. FMN dependent monooxygenase  hexanesulfonate (FDMO3_1)
   Flavin mononucleotide reduced C17H21N4O9P + Hexanesulfonate + O2 => FMN C17H19N4O9P + H2O + H+ + Hexanal + Sulfite  (cytosol)
2. FMN dependent monooxygenase  taurine (FDMO4_1)
   Flavin mononucleotide reduced C17H21N4O9P + O2 + Taurine => Aminoacetaldehyde C2H5NO + FMN C17H19N4O9P + H2O + H+ + Sulfite  (cytosol)

Oxidoreduction of electron transfer metabolites
1. FNRR3
   Oxidized ferredoxin + Hydrogen => Reduced ferredoxin + 2 H+  (cytosol)
   Genes: k141_29_84
2. NADH dehydrogenase (ubiquinone-8 & 3.5 protons) (NADH6), EC 1.6.5.3
   4.5 H+ [cytosol] + NADH [cytosol] + Ubiquinone-8 [cytosol] => 3.5 H+ [extracellular space] + NAD+ [cytosol] + Ubiquinol-8 [cytosol]
   Genes: k141_29_45

Cholesterol metabolism
1. Farnesyltranstransferase (FRTT), EC 2.5.1.29
   Farnesyl diphosphate + Isopentenyl diphosphate => Geranylgeranyl diphosphate + Diphosphate  (cytosol)
   Genes: k141_159_278 or k141_50_30 or k141_79_258
2. Hydroxymethylglutaryl CoA synthase (HMGCOAS), EC 2.3.3.10
   Acetoacetyl-CoA + Acetyl-CoA + H2O => CoA + H+ + Hydroxymethylglutaryl CoA  (cytosol)

Vitamin B12 and protoheme metabolism
1. GDOCBIK
   Adenosyl cobinamide + GTP <=> Adenosyl cobinamide phosphate + GDP + H+  (cytosol)
   Genes: k141_185_28

Putative Transporters
1. D-glucarate transport via proton symport, reversible (GLCRt2r)
   D-Glucarate [extracellular space] + H+ [extracellular space] => D-Glucarate [cytosol] + H+ [cytosol]
   Genes: k141_79_122
2. 4-aminobutyrate/glutamate antiport (GLUABUTt7)
   4-Aminobutanoate [cytosol] + L-Glutamate [extracellular space] <=> 4-Aminobutanoate [extracellular space] + L-Glutamate [cytosol]
   Genes: k141_158_57

Glucan Metabolism
1. Glucan hydrolysis by beta-1,4- and beta-1,3 glucosidase (GLS)
   Beta-1,3/1,4-glucan (Barley, n=4, Glc beta1->3,4 Glc) + 3 H2O => 4 D-Glucose  (cytosol)
   Genes: k141_181_17
2. Glucan hydrolysis by beta-1,4- and beta-1,3 glucosidase (GLS2)
   Beta-1,3/1,4-glucan (Barley, n=6, Glc beta1->3,4 Glc) + 5 H2O => 6 D-Glucose  (cytosol)
   Genes: k141_181_17

Photorespiration/Glyoxylate Degredation
1. Gylcine dehydrogenase (deamidating) (GLYDHDA)
   Glyoxylate + H+ + NADH + Ammonium => Glycine + H2O + NAD+  (cytosol)
   Genes: k141_114_35

Calvin cycle/Pentose phosphate pathway
1. Glyoxalase I; Ni-dependent (GLYOX_1), EC 4.4.1.5
   (R)-S-Lactoylglutathione <=> Reduced glutathione + Methylglyoxal  (cytosol)

Glutathione metabolism
1. Glutathione peroxidase (GTHPe), EC 1.11.1.9
   2 Reduced glutathione + Hydrogen peroxide => Oxidized glutathione + 2 H2O  (extracellular space)
   Genes: k141_86_11
2. Glutathione peridoxase (GTHPi), EC 1.11.1.9
   2 Reduced glutathione + Hydrogen peroxide => Oxidized glutathione + 2 H2O  (cytosol)
   Genes: k141_140_64 or k141_86_11

Phenylacetyl-CoA pathway
1. 3-hydroxyadipyl-CoA dehydrogenase (HADPCOADH)
   (3S)-3-Hydroxyadipyl-CoA => Hydrogen + 3-Oxoadipyl-CoA  (cytosol)
   Genes: k141_67_128

Nitrite metabolism
1. Hydroxylamine reductase (HAMR), EC 1.7.1.10, 1.7.99.1
   2 H+ + Hydroxylamine + NADH <=> H2O + NAD+ + Ammonium  (cytosol)
   Genes: k141_52_28
2. NTRARz
   Nitrate + Reduced thioredoxin => H2O + Nitrite + Oxidized thioredoxin  (cytosol)
   Genes: k141_140_64

Teichoic acid biosynthesis
1. Trans-hexaprenyltranstransferase (HEXTT), EC 2.5.1.-
   All trans Hexaprenyl diphosphate + Isopentenyl diphosphate => All-trans-Heptaprenyl diphosphate + Diphosphate  (cytosol)
   Genes: k141_50_30

Tyrosine metabolism
1. 2-hydroxyhepta-2,4-diene-1,7-dioate isomerase (HHDDI)
   2-Hydroxyhepta-2-4-dienedioate <=> 2-Oxohept-3-ene-1,7-dioate  (cytosol)
   Genes: k141_58_21
2. 2-oxo-hept-3-ene-1,7-dioate hydratase (OHEDH), EC 4.2.1.-
   2-Oxohept-3-ene-1,7-dioate + H2O => 2,4-Dihydroxyhept-2-enedioate  (cytosol)

Sulfite metabolism
1. 3-Mercaptopyruvate:Cyanide Sulfurtransferase (HMR_6515)
   Mercaptopyruvate + Sulfite => Pyruvate + Thiosulfate  (cytosol)

Citrate cycle (TCA cycle)
1. Isocitrate dehydrogenase (NAD) (ICDHx), EC 1.1.1.286, 1.1.1.41
   Isocitrate + NAD+ <=> 2-Oxoglutarate + CO2 + NADH  (cytosol)
   Genes: k141_79_279

Amino acid metabolism: Valine, Leucine and Isoleucine biosynthesis
1. Ketol-acid reductoisomerase (KARI_1)
   (S)-2-Aceto-2-hydroxybutanoate => (R)-3-Hydroxy-3-methyl-2-oxopentanoate  (cytosol)
   Genes: k141_153_96
2. Ketol-acid reductoisomerase, (R)-2,3-Dihydroxy-3-methylpentanoate forming (KARI_23dhmp_1)
   (R)-3-Hydroxy-3-methyl-2-oxopentanoate + H+ + NADPH => (R)-2,3-Dihydroxy-3-methylpentanoate + NADP+  (cytosol)
   Genes: k141_153_96

Fatty acid elongation
1. B-ketoacyl synthetase (palmitate, n-C16:0) (KAS8), EC 2.3.1.41, 2.3.1.85
   Acetyl-CoA + 20 H+ + 7 Malonyl CoA + 14 NADPH => 7 CO2 + 8 CoA + 6 H2O + Hexadecanoate (n-C16:0) + 14 NADP+  (cytosol)
   Genes: (k141_159_127 and k141_29_4) or (k141_158_153 and k141_159_127 and k141_29_57) or (k141_136_91 and k141_158_153 and k141_159_127 and k141_29_4 and k141_29_57)

Channel-type facilitator
1. Potassium transport out via proton antiport (Kt3r)
   H+ [extracellular space] + Potassium [cytosol] => H+ [cytosol] + Potassium [extracellular space]
   Genes: k141_79_80
2. Cation Diffusion Facilitator (Cdf) Tcdb:2.A.4.2.3 (r2465_1)
   Zinc [extracellular space] => Zinc [cytosol]
   Genes: k141_140_65 or k141_159_88 or k141_201_109 or k141_41_22

Laminarine Metabolism
1. Laminaribiase (LMN2)
   H2O + Laminaribiose => 2 D-Glucose  (cytosol)
   Genes: k141_181_17

Membrane Metabolism
1. MCBTS3
   ATP + (R)-3-Hydroxybutanoate + 2 L-Lysine + 2 NADP+ + 3.5 O2 + Octanoyl-CoA (n-C8:0CoA) + Salicylate + L-Serine => ADP + Carboxymycobactin T (R=8 carbon, final carbon is carboxyl group) + CO2 + CoA + 5 H2O + 2 H+ + 2 NADPH + Phosphate  (cytosol)
   Genes: k141_158_153

Photosynthesis
1. Mehler reaction (MEHLER), EC 1.6.3.2
   H+ + NADPH + 0.5 O2 => H2O + NADP+  (cytosol)
   Genes: k141_79_312

Cofactor and Prosthetic Group Biosynthesis, Terpenoid backbone biosynthesis
1. 2-C-methyl-D-erythritol 4-phosphate cytidylyltransferase (MEPCT_1)
   2-C-methyl-D-erythritol 4-phosphate + CTP + H+ => 4-(cytidine 5'-diphospho)-2-C-methyl-D-erythritol + Diphosphate  (cytosol)
   Genes: k141_121_15

Cell Wall/Membrane/Envelope Metabolism
1. Myo-inositol 1-phosphatase (MI1PP_1)
   H2O + 1D-myo-Inositol 1-phosphate => Myo-Inositol + Phosphate  (cytosol)
   Genes: k141_41_94
2. UDP-N-acetylglucosamine 1-carboxyvinyltransferase (UAGCVT_1)
   Phosphoenolpyruvate + UDP-N-acetyl-D-glucosamine => Phosphate + UDP-N-acetyl-3-O-(1-carboxyvinyl)-D-glucosamine  (cytosol)
   Genes: k141_58_32

Inositol Metabolism
1. Methylmalonate-semialdehyde dehydrogenase (malonic semialdehyde) (MMSAD3), EC 1.2.1.18, 1.2.1.27
   CoA + Malonate semialdehyde + NAD+ => Acetyl-CoA + CO2 + NADH  (cytosol)
   Genes: k141_164_31

Mannitol Metabolism
1. Mannitol dehydrogenase (fructose) (MNLDH2), EC 1.1.1.11, 1.1.1.67
   D-Mannitol + NAD+ => D-Fructose + H+ + NADH  (cytosol)
2. Mannitol dehydrogenase (MNLDHr), EC 1.1.1.255
   D-Mannitol + NAD+ <=> H+ + D-Mannose + NADH  (cytosol)

Cofactor biosynthesis: Folate biosynthesis
1. 5, 10 methylenetetrahydrofolate reductase NADPH (MTHFR3_1), EC 1.5.1.20
   2 H+ + 5,10-Methylenetetrahydrofolate + NADPH => 5-Methyltetrahydrofolate + NADP+  (cytosol)
   Genes: k141_153_65 or k141_193_24

Respiratory chain
1. NDH 1 (NDH_1)
   3 H+ [cytosol] + Menaquinone 6 [cytosol] + NADPH [cytosol] => 2 H+ [extracellular space] + Menaquinol 6 [cytosol] + NADP+ [cytosol]
   Genes: k141_79_78 and k141_79_80 and k141_79_84 and k141_79_85 and k141_79_86 and k141_79_87

Other
1. Ammomnium proton dissociation (NH3c)
   H+ + Ammonia <=> Ammonium  (cytosol)
   Genes: none (spontaneous)

Biomass and maintenance functions
1. Nucleoside-triphosphatase (ATP) (NTP1), EC 3.6.1.15, 3.6.1.3, 3.6.1.5, 3.6.1.8, 3.6.3.1, 3.6.3.10, 3.6.3.11, 3.6.3.12, 3.6.3.14, 3.6.3.15, 3.6.3.16, 3.6.3.17, 3.6.3.18, 3.6.3.19, 3.6.3.2, 3.6.3.20, 3.6.3.21, 3.6.3.22, 3.6.3.23, 3.6.3.24, 3.6.3.25, 3.6.3.26, 3.6.3.27, 3.6.3.28, 3.6.3.29, 3.6.3.3, 3.6.3.30, 3.6.3.31, 3.6.3.32, 3.6.3.33, 3.6.3.34, 3.6.3.35, 3.6.3.36, 3.6.3.37, 3.6.3.38, 3.6.3.39, 3.6.3.4, 3.6.3.40, 3.6.3.41, 3.6.3.42, 3.6.3.43, 3.6.3.44, 3.6.3.46, 3.6.3.47, 3.6.3.48, 3.6.3.49, 3.6.3.5, 3.6.3.50, 3.6.3.51, 3.6.3.52, 3.6.3.53, 3.6.3.54, 3.6.3.6, 3.6.3.7, 3.6.3.8, 3.6.3.9, 3.6.4.1, 3.6.4.10, 3.6.4.11, 3.6.4.12, 3.6.4.13, 3.6.4.2, 3.6.4.3, 3.6.4.4, 3.6.4.5, 3.6.4.6, 3.6.4.7, 3.6.4.8, 3.6.4.9
   ATP + H2O => ADP + H+ + Phosphate  (cytosol)
   Genes: k141_67_46 or k141_79_187
2. ATP maintenance requirement (ATPM), EC 3.6.1.15, 3.6.1.3, 3.6.1.5
   ATP + H2O => ADP + H+ + Phosphate  (cytosol)

Porphyrin and chlorophyll metabolism
1. PC2DHG
   Dihydrosirohydrochlorin + NADP+ => H+ + NADPH + Sirohydrochlorin  (cytosol)
   Genes: k141_193_9

Vitamin B6 metabolism
1. Pyridoxamine-pyruvic transaminase (PDYXPT_c)
   Pyridoxamine + Pyruvate <=> L-Alanine + Pyridoxal  (cytosol)

Phenylalanine metabolism
1. Phenethylamine oxidase (PEAMNO), EC 1.4.3.21, 1.4.3.22, 1.4.3.4, 1.4.3.6
   H2O + O2 + Phenethylamine => Hydrogen peroxide + Ammonium + Phenylacetaldehyde  (cytosol)

Glyoxylate Biosynthesis
1. PHCHGS
   L 1 Pyrroline 3 hydroxy 5 carboxylate + H2O + H+ <=> L 4 Hydroxyglutamate semialdehyde  (cytosol)

Inorganic polyphosphates metabolism
1. Polyphosphate utilization  GDP dependent (PPK50_B)
   47 GDP + Polyphosphate 50 => 47 GTP + Inorganic triphosphate  (cytosol)
   Genes: k141_52_37
2. Polyphosphate kinase  PolyP synthesis (PPK50r)
   47 ATP + Inorganic triphosphate <=> 47 ADP + Polyphosphate 50  (cytosol)
   Genes: k141_52_37

CoA Biosynthesis
1. 4'-Phosphopantothenate:L-cysteine ligase (PPNCL3), EC 6.3.2.5
   D-4'-Phosphopantothenate + ATP + L-Cysteine => N-((R)-4-Phosphopantothenoyl)-L-cysteine + AMP + H+ + Diphosphate  (cytosol)
   Genes: k141_105_67

Translation
1. Pseudouridylate synthase (PSUDS)
   Alpha-D-Ribose 5-phosphate + Uracil => H2O + Pseudouridine 5 phosphate  (cytosol)
   Genes: k141_121_86

ROS Detoxification
1. Superoxide dismutase (SPODM), EC 1.15.1.1
   2 H+ + 2 Superoxide anion => Hydrogen peroxide + O2  (cytosol)
   Genes: k141_16_29

Glycogen and sucrose metabolism
1. Sucrose phosphate synthase (SPS), EC 2.4.1.14
   D-Fructose 6-phosphate + UDPglucose => H+ + Sucrose 6-phosphate + UDP  (cytosol)
   Genes: k141_158_145
2. Sucrose-phosphate phosphatase (SPP), EC 3.1.3.24
   H2O + Sucrose 6-phosphate => Phosphate + Sucrose  (cytosol)

FUM transport
1. Succinate:fumarate antiporter (SUCFUMt)
   Fumarate [extracellular space] + Succinate [cytosol] <=> Fumarate [cytosol] + Succinate [extracellular space]
   Genes: k141_201_24

Thiamin Biosynthesis
1. THZSN
   L-Cysteine + 1-deoxy-D-xylulose + L-Tyrosine => 4-Hydroxy-benzyl alcohol + 4-Methyl-5-(2-hydroxyethyl)-thiazole + CO2 + H2O + 2 H+ + Ammonium + Pyruvate  (cytosol)
   Genes: k141_16_21

Aminosugar metabolism
1. UDP-N-acetyl-D-glucosamine 2-epimerase (Hydrolysis) (UAG2EMA), EC 3.2.1.183, 5.1.3.14, 5.1.3.7
   H2O + UDP-N-acetyl-D-glucosamine <=> N-Acetyl-D-mannosamine + H+ + UDP  (cytosol)
   Genes: k141_148_49 or k141_158_86 or k141_182_20
2. UDP-N-acetylglucosamine 4-epimerase (UAG4Ei), EC 5.1.3.2, 5.1.3.7
   UDP-N-acetyl-D-glucosamine <=> UDP-N-acetyl-D-galactosamine  (cytosol)
   Genes: k141_148_49 or k141_158_39